Transport in an organism or community that the file does not name (part 2 of 2)
Subsystem of SRR9205841.asm1 (Gibbons-Lab/2021_microbiome_course_data), a genome-scale metabolic model of an organism or community that the file does not name. It holds 245 reactions and 408 genes.
The model file names no subsystems; reactions are grouped by the subsystem or pathway that their identifiers have in BiGG, VMH, KEGG or MetaCyc, so a group may be only a fragment of its pathway.

128. L lysine transport out via proton antiport reversible
   H+ [extracellular space] + L-Lysine [cytosol] => H+ [cytosol] + L-Lysine [extracellular space]
   Genes: k141_103_14 or k141_56_2 or k141_91_103

129. MALTHPabc
   ATP [cytosol] + H2O [cytosol] + Maltoheptaose [extracellular space] => ADP [cytosol] + H+ [cytosol] + Maltoheptaose [cytosol] + Phosphate [cytosol]
   Genes: k141_35_155 and k141_51_128 and k141_532_166

130. Maltohexaose transport via ABC system
   ATP [cytosol] + H2O [cytosol] + Maltohexaose [extracellular space] => ADP [cytosol] + H+ [cytosol] + Maltohexaose [cytosol] + Phosphate [cytosol]
   Genes: k141_193_7 and k141_35_149 and k141_367_18

131. Maltotriose transport via ABC system, EC 3.6.3
   ATP [cytosol] + H2O [cytosol] + Maltotriose [extracellular space] => ADP [cytosol] + H+ [cytosol] + Maltotriose [cytosol] + Phosphate [cytosol]
   Genes: (k141_367_17 and k141_367_19) or (k141_193_6 and k141_367_17 and k141_367_19) or (k141_193_7 and k141_35_149 and k141_367_18)

132. Maltose transport via ABC system, EC 3.6.3.19
   ATP [cytosol] + H2O [cytosol] + Maltose [extracellular space] => ADP [cytosol] + H+ [cytosol] + Maltose [cytosol] + Phosphate [cytosol]
   Genes: k141_193_7 or k141_35_149 or (k141_193_7 and k141_367_18) or (k141_194_70 and k141_194_71) or (k141_194_71 and k141_367_18) or (k141_194_71 and k141_45_54) or (k141_367_17 and k141_367_19) or (k141_367_18 and k141_51_122) or (k141_193_6 and k141_367_17 and k141_367_19) or (k141_35_155 and k141_51_128 and k141_532_166) or (k141_194_69 and k141_194_71 and k141_31_124 and k141_45_56)

133. Maltose transport via PEP:Pyr PTS
   Maltose [extracellular space] + Phosphoenolpyruvate [cytosol] => Maltose 6'-phosphate [cytosol] + Pyruvate [cytosol]
   Genes: (k141_194_85 and k141_222_32) or (k141_326_36 and k141_95_10) or (k141_326_36 and k141_554_66 and k141_91_231)

134. L malate reversible transport via proton symport
   H+ [extracellular space] + L-Malate [extracellular space] => H+ [cytosol] + L-Malate [cytosol]
   Genes: k141_142_2 or k141_31_63 or k141_354_75 or k141_56_6 or k141_91_39

135. Namalate symporter
   L-Malate [extracellular space] + Sodium [extracellular space] => L-Malate [cytosol] + Sodium [cytosol]
   Genes: k141_354_75 or k141_450_91 or k141_91_39

136. Na+/malate symporter
   L-Malate [extracellular space] + Sodium [extracellular space] => L-Malate [periplasm] + Sodium [periplasm]
   Genes: k141_467_21

137. Mannobiose transport via ABC transporter
   ATP [cytosol] + H2O [cytosol] + Mannobiose (beta-1,4) [extracellular space] => ADP [cytosol] + H+ [cytosol] + Mannobiose (beta-1,4) [cytosol] + Phosphate [cytosol]
   Genes: k141_49_105 or (k141_49_101 and k141_49_105)

138. Mannotriose transport via ABC transporter
   ATP [cytosol] + H2O [cytosol] + Mannotriose (beta-1,4) [extracellular space] => ADP [cytosol] + H+ [cytosol] + Mannotriose (beta-1,4) [cytosol] + Phosphate [cytosol]
   Genes: k141_49_105

139. Mannotetraose transport via ABC transporter
   ATP [cytosol] + H2O [cytosol] + Mannotetraose [extracellular space] => ADP [cytosol] + H+ [cytosol] + Mannotetraose [cytosol] + Phosphate [cytosol]
   Genes: k141_49_105

140. D-mannose transport via PEP:Pyr PTS
   D-Mannose [extracellular space] + Phosphoenolpyruvate [cytosol] => D-Mannose 6-phosphate [cytosol] + Pyruvate [cytosol]
   Genes: (k141_113_169 and k141_326_36) or (k141_113_171 and k141_326_36) or (k141_189_49 and k141_44_21) or (k141_194_79 and k141_453_327) or (k141_206_13 and k141_213_38) or (k141_222_96 and k141_326_36) or (k141_326_36 and k141_453_328) or (k141_194_78 and k141_206_14 and k141_206_15) or (k141_206_13 and k141_206_14 and k141_206_15) or (k141_206_44 and k141_75_12 and k141_75_13) or (k141_222_96 and k141_326_36 and k141_554_66) or (k141_193_27 and k141_194_79 and k141_453_327 and k141_453_329)

141. Melibiose transport via ABC system (import)
   ATP [cytosol] + H2O [cytosol] + Melibiose [extracellular space] => ADP [cytosol] + H+ [cytosol] + Melibiose [cytosol] + Phosphate [cytosol]
   Genes: k141_193_6 and k141_367_17 and k141_367_19

142. L-Methionine S-oxide transport via ABC system
   ATP [cytosol] + H2O [cytosol] + L-Methionine Sulfoxide [extracellular space] => ADP [cytosol] + H+ [cytosol] + L-Methionine Sulfoxide [cytosol] + Phosphate [cytosol]
   Genes: (k141_234_8 and k141_234_9) or (k141_234_9 and k141_9_18)

143. L-Methionine R-oxide transport via ABC system
   ATP [cytosol] + H2O [cytosol] + L-methionine-R-sulfoxide [extracellular space] => ADP [cytosol] + H+ [cytosol] + L-methionine-R-sulfoxide [cytosol] + Phosphate [cytosol]
   Genes: (k141_234_8 and k141_234_9) or (k141_234_9 and k141_9_18)

144. L methionine R oxide transport via ABC system
   ATP [cytosol] + H2O [cytosol] + L methionine R oxide [extracellular space] => ADP [cytosol] + H+ [cytosol] + L methionine R oxide [cytosol] + Phosphate [cytosol]
   Genes: (k141_234_10 and k141_234_8 and k141_234_9) or (k141_478_104 and k141_478_105 and k141_529_148)

145. L methionine S oxide transport via ABC system
   ATP [cytosol] + H2O [cytosol] + L Methionine S oxide [extracellular space] => ADP [cytosol] + H+ [cytosol] + L Methionine S oxide [cytosol] + Phosphate [cytosol]
   Genes: (k141_234_10 and k141_234_8 and k141_234_9) or (k141_478_104 and k141_478_105 and k141_529_148)

146. L-methionine transport via ABC system
   ATP [cytosol] + H2O [cytosol] + L-Methionine [extracellular space] => ADP [cytosol] + H+ [cytosol] + L-Methionine [cytosol] + Phosphate [cytosol]
   Genes: k141_13_59 or k141_279_165 or k141_453_158 or k141_478_105 or k141_532_322 or (k141_120_2 and k141_532_322) or (k141_234_8 and k141_532_322) or (k141_245_96 and k141_532_322) or (k141_120_2 and k141_202_63 and k141_532_322) or (k141_120_2 and k141_206_19 and k141_532_322) or (k141_234_10 and k141_234_8 and k141_234_9) or (k141_234_8 and k141_234_9 and k141_245_98) or (k141_234_8 and k141_245_98 and k141_532_322) or (k141_234_9 and k141_245_98 and k141_9_18) or (k141_245_98 and k141_532_322 and k141_9_18) or (k141_478_104 and k141_478_105 and k141_529_148)

147. Na+/fumarate symporter
   Fumarate [extracellular space] + Sodium [extracellular space] => Fumarate [cytosol] + Sodium [cytosol]
   Genes: k141_450_91

148. Mannitol transport via PEP:Pyr PTS
   D-Mannitol [extracellular space] + Phosphoenolpyruvate [cytosol] => D-Mannitol 1-phosphate [cytosol] + Pyruvate [cytosol]
   Genes: (k141_140_24 and k141_529_30) or (k141_145_6 and k141_326_36) or (k141_140_24 and k141_145_6 and k141_206_42 and k141_326_36)

149. Methanesulfonate transport via ABC system
   ATP [cytosol] + H2O [cytosol] + Methanesulfonate [extracellular space] => ADP [cytosol] + H+ [cytosol] + Methanesulfonate [cytosol] + Phosphate [cytosol]
   Genes: k141_154_50 and k141_346_39

150. NADH: quinone oxidoreductas, NQR-type
   4 H+ [cytosol] + Sodium [cytosol] + NADH [cytosol] + Ubiquinone-8 [cytosol] => 3 H+ [periplasm] + Sodium [periplasm] + NAD+ [cytosol] + Ubiquinol-8 [cytosol]
   Genes: k141_154_24 and k141_154_25 and k141_154_26 and k141_154_27 and k141_154_28 and k141_154_29

151. Potassium/sodium symport system (periplasm)
   Potassium [periplasm] + Sodium [periplasm] => Potassium [cytosol] + Sodium [cytosol]
   Genes: k141_243_15

152. Potassium transport via uniport (facilitated diffusion)
   Potassium [extracellular space] <=> Potassium [cytosol]
   Genes: k141_35_214 or k141_76_58

153. NAKtr
   Potassium [cytosol] + Sodium [extracellular space] => Potassium [extracellular space] + Sodium [cytosol]
   Genes: k141_554_1

154. Cadminum transport out via antiport
   Cadmium [cytosol] + H+ [extracellular space] + Potassium [extracellular space] => Cadmium [extracellular space] + H+ [cytosol] + Potassium [cytosol]
   Genes: k141_6_30

155. Ammonium transport out via K+ antiport
   Potassium [cytosol] + Ammonium [extracellular space] => Potassium [extracellular space] + Ammonium [cytosol]
   Genes: k141_532_262

156. Potassium ABC transporter, EC 3.6.3.10, 3.6.3.12
   ATP [cytosol] + H2O [cytosol] + Potassium [extracellular space] => ADP [cytosol] + H+ [cytosol] + Potassium [cytosol] + Phosphate [cytosol]
   Genes: k141_273_15 or k141_273_16 or k141_278_74 or k141_6_65 or (k141_273_14 and k141_273_15 and k141_273_16) or (k141_532_481 and k141_6_63 and k141_6_64)

157. Zinc transport out via antiport
   H+ [extracellular space] + Potassium [extracellular space] + Zinc [cytosol] => H+ [cytosol] + Potassium [cytosol] + Zinc [extracellular space]
   Genes: k141_6_30

158. Zinc transport via ABC system, EC 3.6.3.5
   ATP [cytosol] + H2O [cytosol] + Zinc [extracellular space] => ADP [cytosol] + H+ [cytosol] + Phosphate [cytosol] + Zinc [cytosol]
   Genes: k141_13_74 or (k141_113_49 and k141_372_23) or (k141_113_50 and k141_91_282) or (k141_372_23 and k141_397_132) or (k141_372_23 and k141_492_60) or (k141_486_52 and k141_91_284) or (k141_453_222 and k141_453_223 and k141_554_156) or (k141_103_50 and k141_167_74 and k141_49_102 and k141_49_104 and k141_49_105)

159. Sodium proton antiporter (H:NA is 2)
   2 H+ [extracellular space] + Sodium [cytosol] => 2 H+ [cytosol] + Sodium [extracellular space]
   Genes: k141_225_220 or k141_443_287 or (k141_443_287 and k141_532_95)

160. Ammonia ireversible transport (periplasm)
   H+ [periplasm] + Ammonium [periplasm] => H+ [cytosol] + Ammonium [cytosol]
   Genes: k141_450_98

161. Nitrate transport in via proton symport
   H+ [extracellular space] + Nitrate [extracellular space] => H+ [cytosol] + Nitrate [cytosol]
   Genes: k141_19_32 or k141_467_141 or k141_51_31

162. Octadecanoate transport via proton symport
   H+ [periplasm] + Octadecanoate (n-C18:0) [periplasm] => H+ [cytosol] + Octadecanoate (n-C18:0) [cytosol]
   Genes: k141_529_178

163. Octadecenoate transport via proton symport
   H+ [periplasm] + Octadecenoate (n-C18:1) [periplasm] => H+ [cytosol] + Octadecenoate (n-C18:1) [cytosol]
   Genes: k141_529_178

164. L phenylalanine reversible transport via proton symport
   H+ [extracellular space] + L-Phenylalanine [extracellular space] => H+ [cytosol] + L-Phenylalanine [cytosol]
   Genes: k141_189_101 or k141_529_17 or (k141_517_106 and k141_84_92)

165. Phosphate transport via ABC system, EC 3.6.3.27
   ATP [cytosol] + H2O [cytosol] + Phosphate [extracellular space] => ADP [cytosol] + H+ [cytosol] + 2 Phosphate [cytosol]
   Genes: k141_243_46 or k141_259_44 or k141_259_45 or k141_259_46 or k141_259_47 or (k141_178_10 and k141_259_47) or (k141_178_9 and k141_259_47) or (k141_178_10 and k141_178_9 and k141_259_47) or (k141_178_11 and k141_259_44 and k141_259_46) or (k141_259_44 and k141_259_45 and k141_259_47) or (k141_259_45 and k141_259_46 and k141_259_47) or (k141_259_44 and k141_259_45 and k141_259_46 and k141_259_47)

166. Phosphate transport in/out via three Na+ symporter
   3 Sodium [extracellular space] + Phosphate [extracellular space] => 3 Sodium [cytosol] + Phosphate [cytosol]
   Genes: k141_13_85 or k141_91_397

167. Inorganic diphosphatase (sodium translocation)
   H2O [cytosol] + Sodium [cytosol] + Diphosphate [cytosol] => H+ [cytosol] + Sodium [extracellular space] + 2 Phosphate [cytosol]
   Genes: k141_443_76

168. Diphosphate transport in via ABC system
   ATP [cytosol] + H2O [cytosol] + Diphosphate [extracellular space] => ADP [cytosol] + H+ [cytosol] + Phosphate [cytosol] + Diphosphate [cytosol]
   Genes: k141_259_44 and k141_259_45 and k141_259_47

169. Diphosphate transporter,
   H+ [extracellular space] + Diphosphate [extracellular space] => H+ [cytosol] + Diphosphate [cytosol]
   Genes: k141_243_46

170. Tripeptide Opp3 transport
   ATP [cytosol] + H2O [cytosol] + Proline-histidine-glutamine tripeptide [extracellular space] => ADP [cytosol] + H+ [cytosol] + Phosphate [cytosol] + Proline-histidine-glutamine tripeptide [cytosol]
   Genes: k141_167_74 and k141_35_218 and k141_483_53 and k141_51_47 and k141_51_50

171. L-proline transport via ABC system
   ATP [cytosol] + H2O [cytosol] + L-Proline [extracellular space] => ADP [cytosol] + H+ [cytosol] + Phosphate [cytosol] + L-Proline [cytosol]
   Genes: k141_13_59 or k141_279_165 or k141_453_158 or k141_478_105 or k141_478_57 or (k141_413_30 and k141_413_31) or (k141_413_32 and k141_532_312) or (k141_499_13 and k141_499_14) or (k141_167_30 and k141_413_30 and k141_413_33) or (k141_499_14 and k141_499_15 and k141_91_343)

172. Putrescine transport via ABC system, EC 3.6.3.31
   ATP [cytosol] + H2O [cytosol] + Putrescine [extracellular space] => ADP [cytosol] + H+ [cytosol] + Phosphate [cytosol] + Putrescine [cytosol]
   Genes: k141_35_62 or k141_450_11 or k141_478_146 or k141_49_63 or (k141_450_11 and k141_450_12 and k141_49_60 and k141_49_61) or (k141_450_11 and k141_450_12 and k141_49_61 and k141_71_102) or (k141_450_11 and k141_450_13 and k141_467_116 and k141_71_102) or (k141_467_114 and k141_49_61 and k141_49_62 and k141_49_63) or (k141_467_116 and k141_478_146 and k141_49_61 and k141_71_102)

173. Agmatine/putrescine antiporter (periplasm)
   Agmatine [periplasm] + Putrescine [cytosol] <=> Agmatine [cytosol] + Putrescine [periplasm]
   Genes: k141_532_370 or k141_554_85

174. Riboflavin transport in via proton symport
   H+ [extracellular space] + Riboflavin C17H20N4O6 [extracellular space] => H+ [cytosol] + Riboflavin C17H20N4O6 [cytosol]
   Genes: k141_453_107 and k141_91_94

175. L-rhamnose transport (ATP-dependent)
   ATP [cytosol] + H2O [cytosol] + L-Rhamnose [extracellular space] => ADP [cytosol] + H+ [cytosol] + Phosphate [cytosol] + L-Rhamnose [cytosol]
   Genes: k141_154_12 and k141_31_57 and k141_483_54 and k141_51_49

176. Salicin transport via PEP:Pyr PTS
   Phosphoenolpyruvate [cytosol] + Salicin [extracellular space] => Pyruvate [cytosol] + Salicin 6-phosphate [cytosol]
   Genes: k141_326_36 or (k141_326_36 and k141_480_17)

177. Tripeptide transport
   ATP [cytosol] + H2O [cytosol] + Serine-glutamine-glycine tripeptide [extracellular space] => ADP [cytosol] + H+ [cytosol] + Phosphate [cytosol] + Serine-glutamine-glycine tripeptide [cytosol]
   Genes: k141_209_36 or (k141_167_74 and k141_35_218 and k141_483_53 and k141_51_47 and k141_51_50)

178. L-serine transport via ABC system (periplasm)
   ATP [cytosol] + H2O [cytosol] + L-Serine [periplasm] => ADP [cytosol] + H+ [cytosol] + Phosphate [cytosol] + L-Serine [cytosol]
   Genes: k141_31_120 and k141_45_50 and k141_45_52 and k141_478_117

179. L serine reversible transport via proton symport
   H+ [extracellular space] + L-Serine [extracellular space] => H+ [cytosol] + L-Serine [cytosol]
   Genes: k141_167_56 or k141_189_101 or k141_375_48 or k141_486_139 or k141_529_17 or k141_56_71

180. SKMt2
   H+ [extracellular space] + Shikimate [extracellular space] => H+ [cytosol] + Shikimate [cytosol]
   Genes: k141_334_5

181. Siderophore Mediated Iron Acquisition: Staphyloferrin B transport via ABC
   ATP [cytosol] + H2O [cytosol] + Iron bound extracellular staphyloferrin A [extracellular space] => ADP [cytosol] + Fe2+ [cytosol] + H+ [cytosol] + Phosphate [cytosol] + Staphyloferrin A [cytosol]
   Genes: k141_290_10 and k141_532_386 and k141_85_68

182. Siderophore Mediated Iron Acquisition: Staphyloferrin A export
   ATP [cytosol] + H2O [cytosol] + Staphyloferrin A [cytosol] => ADP [cytosol] + H+ [cytosol] + Phosphate [cytosol] + Staphyloferrin A [extracellular space]
   Genes: k141_106_38 and k141_532_386 and k141_532_388

183. Sulfate transport in via proton symport
   H+ [extracellular space] + Sulfate [extracellular space] => H+ [cytosol] + Sulfate [cytosol]
   Genes: k141_189_170 or k141_372_106 or k141_566_13

184. Spermidine transport via ABC system, EC 3.6.3.31
   ATP [cytosol] + H2O [cytosol] + Spermidine [extracellular space] => ADP [cytosol] + H+ [cytosol] + Phosphate [cytosol] + Spermidine [cytosol]
   Genes: k141_450_11 or k141_450_13 or (k141_450_11 and k141_450_12 and k141_49_60 and k141_49_61) or (k141_450_11 and k141_450_12 and k141_49_61 and k141_71_102) or (k141_467_114 and k141_49_61 and k141_49_62 and k141_49_63) or (k141_467_116 and k141_478_146 and k141_49_61 and k141_71_102)

185. Sucrose ABC transporter (periplasm)
   ATP [cytosol] + H2O [cytosol] + Sucrose [periplasm] => ADP [cytosol] + H+ [cytosol] + Phosphate [cytosol] + Sucrose [cytosol]
   Genes: k141_194_71 and k141_35_149 and k141_486_181

186. Sucrose transport via PEP:Pyr PTS
   Phosphoenolpyruvate [cytosol] + Sucrose [extracellular space] => Pyruvate [cytosol] + Sucrose 6-phosphate [cytosol]
   Genes: k141_281_108 or k141_326_36 or (k141_326_36 and k141_38_11) or (k141_326_36 and k141_404_12) or (k141_326_36 and k141_480_17)

187. Sulfoacetate transport via ABC system
   ATP [cytosol] + H2O [cytosol] + Sulfoacetate [extracellular space] => ADP [cytosol] + H+ [cytosol] + Phosphate [cytosol] + Sulfoacetate [cytosol]
   Genes: k141_154_50 and k141_346_39

188. Sulfate transport via ABC system, EC 3.6.3.25
   ATP [cytosol] + H2O [cytosol] + Sulfate [extracellular space] => ADP [cytosol] + H+ [cytosol] + Phosphate [cytosol] + Sulfate [cytosol]
   Genes: k141_326_29 or k141_532_165 or k141_566_13 or (k141_326_28 and k141_6_17) or (k141_326_28 and k141_84_44) or (k141_467_15 and k141_6_17) or (k141_467_15 and k141_84_44) or (k141_6_17 and k141_6_18) or (k141_6_18 and k141_84_44) or (k141_214_40 and k141_222_27 and k141_222_28 and k141_222_29) or (k141_214_40 and k141_222_27 and k141_326_28 and k141_326_29)

189. Sulfur diffusion
   Sulfur [extracellular space] <=> Sulfur [cytosol]
   Genes: none (spontaneous)

190. Taurine transport via ABC system, EC 3.6.3.36
   ATP [cytosol] + H2O [cytosol] + Taurine [extracellular space] => ADP [cytosol] + H+ [cytosol] + Phosphate [cytosol] + Taurine [cytosol]
   Genes: k141_154_50 or k141_532_171 or k141_532_172 or k141_532_173 or (k141_154_50 and k141_346_39) or (k141_346_39 and k141_85_35 and k141_85_38)

191. Tricarballylate transport into periplasm
   Tricarballylate [extracellular space] => Tricarballylate [periplasm]

192. Tricarballylate transport in via proton symport
   H+ [periplasm] + Tricarballylate [periplasm] => H+ [cytosol] + Tricarballylate [cytosol]
   Genes: k141_532_469

193. Thymidine transport in via proton symport
   H+ [extracellular space] + Thymidine [extracellular space] => H+ [cytosol] + Thymidine [cytosol]
   Genes: k141_222_47 or k141_44_28 or k141_529_22

194. Thiamine transport via ABC system
   ATP [cytosol] + H2O [cytosol] + Thiamin [extracellular space] => ADP [cytosol] + H+ [cytosol] + Phosphate [cytosol] + Thiamin [cytosol]
   Genes: k141_467_76 or k141_549_8

195. L threonine reversible transport via proton symport
   H+ [extracellular space] + L-Threonine [extracellular space] => H+ [cytosol] + L-Threonine [cytosol]
   Genes: k141_189_101 or k141_529_17

196. Trehalose  transport via ABC system
   ATP [cytosol] + H2O [cytosol] + Trehalose [extracellular space] => ADP [cytosol] + H+ [cytosol] + Phosphate [cytosol] + Trehalose [cytosol]
   Genes: (k141_367_17 and k141_367_19) or (k141_35_155 and k141_51_128 and k141_532_166)

197. Trehalose transport via PEP:Pyr PTS, EC 2.7.1.69
   Phosphoenolpyruvate [cytosol] + Trehalose [extracellular space] => Pyruvate [cytosol] + Alpha,alpha'-Trehalose 6-phosphate [cytosol]
   Genes: (k141_194_85 and k141_212_11) or (k141_281_108 and k141_326_36) or (k141_326_36 and k141_480_17)

198. L tryptophan reversible transport via proton symport
   H+ [extracellular space] + L-Tryptophan [extracellular space] => H+ [cytosol] + L-Tryptophan [cytosol]
   Genes: k141_189_101 or k141_529_17 or k141_84_92

199. Thiosulfate transport via ABC system, EC 3.6.3.25
   ATP [cytosol] + H2O [cytosol] + Thiosulfate [extracellular space] => ADP [cytosol] + H+ [cytosol] + Phosphate [cytosol] + Thiosulfate [cytosol]
   Genes: (k141_326_28 and k141_6_17) or (k141_326_28 and k141_84_44) or (k141_467_15 and k141_6_17) or (k141_467_15 and k141_84_44) or (k141_6_17 and k141_6_18) or (k141_6_18 and k141_84_44) or (k141_214_40 and k141_222_27 and k141_326_28 and k141_326_29)

200. Tetradecanoate transport via proton symport
   H+ [periplasm] + Tetradecanoate (n-C14:0) [periplasm] => H+ [cytosol] + Tetradecanoate (n-C14:0) [cytosol]
   Genes: k141_529_179

201. Trithionate transport
   Trithionate [extracellular space] => Trithionate [periplasm]

202. Tetracyline/H+ Antiport
   H+ [extracellular space] + Tetracycline [cytosol] => H+ [cytosol] + Tetracycline [extracellular space]
   Genes: k141_446_32

203. L tyrosine reversible transport via proton symport
   H+ [extracellular space] + L-Tyrosine [extracellular space] => H+ [cytosol] + L-Tyrosine [cytosol]
   Genes: k141_189_101 or k141_529_17 or k141_84_92

204. Urate permease
   H+ [extracellular space] + Urate [extracellular space] => H+ [cytosol] + Urate [cytosol]
   Genes: k141_202_111 or k141_76_68

205. Uracil transport in via proton symport
   H+ [extracellular space] + Uracil [extracellular space] => H+ [cytosol] + Uracil [cytosol]
   Genes: k141_200_65 or k141_209_9 or k141_450_279 or k141_76_68 or k141_85_80

206. L-valine transport via ABC system
   ATP [cytosol] + H2O [cytosol] + L-Valine [extracellular space] => ADP [cytosol] + H+ [cytosol] + Phosphate [cytosol] + L-Valine [cytosol]
   Genes: k141_13_59 or k141_279_165 or k141_453_158 or k141_478_105 or (k141_31_120 and k141_31_121 and k141_45_49 and k141_45_50)

207. L valine reversible transport via proton symport
   H+ [extracellular space] + L-Valine [extracellular space] => H+ [cytosol] + L-Valine [cytosol]
   Genes: k141_154_81 or k141_529_17 or k141_532_202 or k141_541_109 or k141_9_24

208. Xanthine transport in via proton symport
   H+ [extracellular space] + Xanthine [extracellular space] => H+ [cytosol] + Xanthine [cytosol]
   Genes: k141_200_65 or k141_206_50 or k141_76_68 or k141_85_80

209. Xylotriose ABC transport
   ATP [cytosol] + H2O [cytosol] + Xylotriose [extracellular space] => ADP [cytosol] + H+ [cytosol] + Phosphate [cytosol] + Xylotriose [cytosol]
   Genes: k141_154_14 and k141_226_160 and k141_35_167

210. Oligo-xylan ABC transport
   ATP [cytosol] + H2O [cytosol] + Xylan (4 backbone units, 1 glcur side chain) [extracellular space] => ADP [cytosol] + H+ [cytosol] + Phosphate [cytosol] + Xylan (4 backbone units, 1 glcur side chain) [cytosol]
   Genes: (k141_154_14 and k141_226_160 and k141_35_167) or (k141_103_50 and k141_154_12 and k141_31_57 and k141_51_49 and k141_529_45)

211. Xylobiose ABC transport
   ATP [cytosol] + H2O [cytosol] + Xylobiose [extracellular space] => ADP [cytosol] + H+ [cytosol] + Phosphate [cytosol] + Xylobiose [cytosol]
   Genes: k141_154_14 and k141_226_160 and k141_35_167

212. D-xylose transport via ABC system
   ATP [cytosol] + H2O [cytosol] + D-Xylose [extracellular space] => ADP [cytosol] + H+ [cytosol] + Phosphate [cytosol] + D-Xylose [cytosol]
   Genes: (k141_154_14 and k141_226_160 and k141_35_167) or (k141_25_31 and k141_91_201 and k141_91_202) or (k141_103_50 and k141_154_12 and k141_31_57 and k141_51_49 and k141_529_45)

213. D-xylose transport in via proton symport
   H+ [extracellular space] + D-Xylose [extracellular space] => H+ [cytosol] + D-Xylose [cytosol]
   Genes: k141_200_10 or k141_397_111 or k141_486_181

214. Facilitated diffusion
   Folate [extracellular space] => Folate [cytosol]
   Genes: k141_453_107 and k141_91_94

215. Acetoin transport via ABC system
   R Acetoin [extracellular space] + ATP [cytosol] + H2O [cytosol] => R Acetoin [cytosol] + ADP [cytosol] + H+ [cytosol] + Phosphate [cytosol]
   Genes: k141_437_11 or (k141_450_287 and k141_543_79)

216. Acetoin efflux  via ABC system
   R Acetoin [cytosol] + ATP [cytosol] + H2O [cytosol] => R Acetoin [extracellular space] + ADP [cytosol] + H+ [cytosol] + Phosphate [cytosol]
   Genes: k141_450_287 and k141_543_79

217. Arginineornithine antiporter
   L-Arginine [extracellular space] + L Ornithine [cytosol] <=> L-Arginine [cytosol] + L Ornithine [extracellular space]
   Genes: k141_153_13 or k141_168_59

218. Ornithine transport in via proton symport
   H+ [extracellular space] + L Ornithine [extracellular space] => H+ [cytosol] + L Ornithine [cytosol]
   Genes: k141_153_13

219. Choline transport via ABC system
   ATP [cytosol] + Choline [extracellular space] + H2O [cytosol] => ADP [cytosol] + Choline [cytosol] + H+ [cytosol] + Phosphate [cytosol]
   Genes: (k141_413_30 and k141_413_31) or (k141_167_30 and k141_413_30 and k141_413_33) or (k141_413_30 and k141_413_31 and k141_413_32) or (k141_413_30 and k141_413_31 and k141_434_127) or (k141_413_30 and k141_413_31 and k141_413_32 and k141_413_33)

220. T00114b
   ATP [cytosol] + Choline [cytosol] + H2O [cytosol] => ADP [cytosol] + Choline [extracellular space] + H+ [cytosol] + Phosphate [cytosol]
   Genes: k141_167_30 and k141_413_30 and k141_413_33

221. Cobalt (Co+2) transport via diffusion (extracellular to cytoplasm)
   Co2+ [cytosol] <=> Co2+ [extracellular space]
   Genes: k141_0_20 or k141_279_26 or k141_443_79 or k141_539_4 or k141_541_51 or k141_6_30

222. Cobalt transport via ABC system
   ATP [cytosol] + Co2+ [extracellular space] + H2O [cytosol] => ADP [cytosol] + Co2+ [cytosol] + H+ [cytosol] + Phosphate [cytosol]
   Genes: k141_453_107 or k141_467_76 or k141_529_76 or (k141_453_104 and k141_453_106 and k141_453_107) or (k141_453_104 and k141_453_107 and k141_91_95) or (k141_103_50 and k141_167_74 and k141_49_102 and k141_49_104 and k141_49_105)

223. Copper transport via ABC system, EC 3.6.3.4
   ATP [cytosol] + Copper [extracellular space] + H2O [cytosol] => ADP [cytosol] + Copper [cytosol] + H+ [cytosol] + Phosphate [cytosol]
   Genes: k141_323_5 or k141_525_259 or k141_554_6

224. Copper export via ATPase, EC 3.6.3.4
   ATP [cytosol] + Copper [cytosol] + H2O [cytosol] => ADP [cytosol] + Copper [extracellular space] + H+ [cytosol] + Phosphate [cytosol]
   Genes: k141_323_5 or k141_525_259 or k141_532_299 or k141_554_6 or (k141_323_5 and k141_525_259)

225. Na+/succinate symporter
   Sodium [extracellular space] + Succinate [extracellular space] => Sodium [cytosol] + Succinate [cytosol]
   Genes: k141_450_91

226. Tartrate/succinate antiporter
   Succinate [cytosol] + L-tartrate [extracellular space] <=> Succinate [extracellular space] + L-tartrate [cytosol]
   Genes: k141_45_6

227. LACLt2
   L-Lactate [extracellular space] <=> L-Lactate [cytosol]
   Genes: k141_145_11

228. L LACt3
   H+ [extracellular space] + L-Lactate [cytosol] => H+ [cytosol] + L-Lactate [extracellular space]
   Genes: k141_168_8

229. Malate HNa lactate antiporter
   2 H+ [extracellular space] + L-Lactate [cytosol] + L-Malate [extracellular space] + Sodium [cytosol] => 2 H+ [cytosol] + L-Lactate [extracellular space] + L-Malate [cytosol] + Sodium [extracellular space]
   Genes: k141_193_9 or k141_532_95

230. D-methionine transport via ABC system
   ATP [cytosol] + H2O [cytosol] + D-Methionine [extracellular space] => ADP [cytosol] + H+ [cytosol] + D-Methionine [cytosol] + Phosphate [cytosol]
   Genes: (k141_120_2 and k141_532_322) or (k141_120_2 and k141_202_63 and k141_532_322) or (k141_120_2 and k141_206_19 and k141_532_322) or (k141_234_10 and k141_234_8 and k141_234_9) or (k141_234_10 and k141_234_9 and k141_9_18) or (k141_234_8 and k141_245_98 and k141_532_322) or (k141_245_96 and k141_245_98 and k141_9_19) or (k141_478_104 and k141_478_105 and k141_529_148)

231. Methionine antiporter
   H+ [extracellular space] + D-Methionine [cytosol] => H+ [cytosol] + D-Methionine [extracellular space]
   Genes: k141_450_25

232. Magnesium transport via ABC system, EC 3.6.3.2
   ATP [cytosol] + H2O [cytosol] + Magnesium [extracellular space] => ADP [cytosol] + H+ [cytosol] + Magnesium [cytosol] + Phosphate [cytosol]
   Genes: k141_443_79 or k141_543_35

233. Magnesium transport in/out via permease (no H+)
   Magnesium [cytosol] <=> Magnesium [extracellular space]
   Genes: k141_0_20 or k141_225_193 or k141_279_26 or k141_443_79 or k141_539_4 or k141_541_51 or k141_6_30 or k141_76_60 or k141_85_73

234. Manganese transport via ABC system, EC 3.6.3.35
   ATP [cytosol] + H2O [cytosol] + Manganese [extracellular space] => ADP [cytosol] + H+ [cytosol] + Manganese [cytosol] + Phosphate [cytosol]
   Genes: k141_400_17 or (k141_372_23 and k141_397_132) or (k141_91_283 and k141_91_284) or (k141_372_23 and k141_554_153 and k141_91_282) or (k141_453_222 and k141_554_153 and k141_554_155)

235. T0034b, EC 3.6.3.35
   ATP [cytosol] + H2O [cytosol] + Manganese [cytosol] => ADP [cytosol] + H+ [cytosol] + Manganese [extracellular space] + Phosphate [cytosol]
   Genes: k141_113_49 and k141_486_51

236. Manganese transport in via proton symport
   H+ [extracellular space] + Manganese [extracellular space] => H+ [cytosol] + Manganese [cytosol]
   Genes: k141_222_48 or k141_44_27

237. Mn2t
   2 H+ [extracellular space] + Manganese [cytosol] => 2 H+ [cytosol] + Manganese [extracellular space]
   Genes: k141_44_27

238. Molybdate transport via ABC system, EC 3.6.3.29
   ATP [cytosol] + H2O [cytosol] + Molybdate [extracellular space] => ADP [cytosol] + H+ [cytosol] + Molybdate [cytosol] + Phosphate [cytosol]
   Genes: k141_467_15 or k141_6_17 or k141_6_18 or (k141_222_28 and k141_467_16) or (k141_326_28 and k141_6_17) or (k141_326_28 and k141_84_44) or (k141_467_14 and k141_6_18) or (k141_467_15 and k141_6_17) or (k141_467_15 and k141_84_44) or (k141_6_17 and k141_6_18) or (k141_6_18 and k141_84_44) or (k141_214_40 and k141_361_25 and k141_467_15) or (k141_467_15 and k141_6_17 and k141_6_19)

239. T06232b, EC 3.6.3.29
   ATP [cytosol] + H2O [cytosol] + Molybdate [cytosol] => ADP [cytosol] + H+ [cytosol] + Molybdate [extracellular space] + Phosphate [cytosol]
   Genes: k141_214_40 and k141_361_25 and k141_467_15

240. Nickel transport via ABC system, EC 3.6.3.24
   ATP [cytosol] + H2O [cytosol] + Nickel [extracellular space] => ADP [cytosol] + H+ [cytosol] + Nickel [cytosol] + Phosphate [cytosol]
   Genes: (k141_120_2 and k141_168_64) or (k141_154_16 and k141_470_30 and k141_483_55) or (k141_51_111 and k141_51_113 and k141_529_45 and k141_91_95) or (k141_103_50 and k141_167_74 and k141_49_102 and k141_49_104 and k141_49_105)

241. Nickel transport in/out via permease(noH+)
   Nickel [cytosol] <=> Nickel [extracellular space]
   Genes: k141_0_20 or k141_486_66

242. Nitrite transport in via proton symport, reversible
   H+ [extracellular space] + Nitrite [extracellular space] => H+ [cytosol] + Nitrite [cytosol]
   Genes: k141_31_202 or k141_467_141 or k141_51_31

243. Nitrite transport out via proton antiport
   H+ [extracellular space] + Nitrite [cytosol] => H+ [cytosol] + Nitrite [extracellular space]
   Genes: k141_31_202

244. D-ribose transport via ABC system, EC 3.6.3.17
   ATP [cytosol] + H2O [cytosol] + D-Ribose [extracellular space] => ADP [cytosol] + H+ [cytosol] + Phosphate [cytosol] + D-Ribose [cytosol]
   Genes: (k141_194_71 and k141_45_54) or (k141_263_6 and k141_91_201) or (k141_140_40 and k141_200_19 and k141_91_412) or (k141_260_19 and k141_260_20 and k141_263_5) or (k141_260_20 and k141_260_21 and k141_400_53) or (k141_260_20 and k141_260_21 and k141_91_201) or (k141_35_155 and k141_51_128 and k141_532_166) or (k141_194_69 and k141_194_71 and k141_31_124 and k141_45_56) or (k141_25_33 and k141_260_20 and k141_260_21 and k141_263_8)

245. D ribose transport out via ABC system
   ATP [cytosol] + H2O [cytosol] + D-Ribose [cytosol] => ADP [cytosol] + H+ [cytosol] + Phosphate [cytosol] + D-Ribose [extracellular space]
   Genes: k141_25_33 and k141_260_20 and k141_260_21 and k141_263_8